A KEGG organism pathway
Organism: Nocardia otitidiscaviarum (Prokaryotes > Bacteria > Actinomycetota > Nocardia)
Projected from a reference pathway through KEGG orthologs, so not all of it need apply to this organism.

Reaction sequence 1
1. CO2 + D-Ribulose 1,5-bisphosphate => 3-Phospho-D-glycerate. D-Ribulose 1,5-bisphosphate + CO2 + H2O <=> 2 3-Phospho-D-glycerate (R00024, EC 4.1.1.39). Catalysed by ribulose-bisphosphate carboxylase large chain: FOH10_13440; ribulose-bisphosphate carboxylase small chain: FOH10_13435.
2. 3-Phospho-D-glycerate <=> 3-Phospho-D-glyceroyl phosphate. ATP + 3-Phospho-D-glycerate <=> ADP + 3-Phospho-D-glyceroyl phosphate (R01512, EC 2.7.2.3). Catalysed by phosphoglycerate kinase: FOH10_17025.
3. 3-Phospho-D-glyceroyl phosphate <=> D-Glyceraldehyde 3-phosphate. D-Glyceraldehyde 3-phosphate + Orthophosphate + NAD+ <=> 3-Phospho-D-glyceroyl phosphate + NADH + H+ (R01061, EC 1.2.1.12). Catalysed by glyceraldehyde 3-phosphate dehydrogenase (phosphorylating): FOH10_06625, gap (FOH10_17030).
4. D-Glyceraldehyde 3-phosphate <=> Glycerone phosphate (R01015, EC 5.3.1.1). Catalysed by triosephosphate isomerase (TIM): FOH10_17020.
5. D-Glyceraldehyde 3-phosphate + Glycerone phosphate <=> D-Fructose 1,6-bisphosphate. D-Fructose 1,6-bisphosphate <=> Glycerone phosphate + D-Glyceraldehyde 3-phosphate (R01068, EC 4.1.2.13). Catalysed by fructose-bisphosphate aldolase, class II: fbaA (FOH10_33255).
6. D-Fructose 1,6-bisphosphate => D-Fructose 6-phosphate. D-Fructose 1,6-bisphosphate + H2O <=> D-Fructose 6-phosphate + Orthophosphate (R00762, EC 3.1.3.11). Catalysed by fructose-1,6-bisphosphatase I / sedoheptulose-1,7-bisphosphatase: FOH10_13425; fructose-1,6-bisphosphatase II: glpX (FOH10_02525).
7. D-Fructose 6-phosphate + D-Glyceraldehyde 3-phosphate <=> D-Erythrose 4-phosphate + D-Xylulose 5-phosphate (R01067, EC 2.2.1.1). Catalysed by transketolase: FOH10_16790.
8. D-Erythrose 4-phosphate + Glycerone phosphate => Sedoheptulose 1,7-bisphosphate. Sedoheptulose 1,7-bisphosphate <=> Glycerone phosphate + D-Erythrose 4-phosphate (R01829, EC 4.1.2.13). Catalysed by fructose-bisphosphate aldolase, class II: fbaA.
9. From the product of step 7: D-Erythrose 4-phosphate + D-Fructose 6-phosphate <=> Sedoheptulose 7-phosphate + D-Glyceraldehyde 3-phosphate. Sedoheptulose 7-phosphate + D-Glyceraldehyde 3-phosphate <=> D-Erythrose 4-phosphate + D-Fructose 6-phosphate (R08575, EC 2.2.1.2). Catalysed by transaldolase: tal (FOH10_16795).
10. From the product of step 8: Sedoheptulose 1,7-bisphosphate => Sedoheptulose 7-phosphate. Sedoheptulose 1,7-bisphosphate + H2O <=> Sedoheptulose 7-phosphate + Orthophosphate (R01845, EC 3.1.3.11, 3.1.3.37). Catalysed by fructose-1,6-bisphosphatase I / sedoheptulose-1,7-bisphosphatase: FOH10_13425.
11. Sedoheptulose 7-phosphate + D-Glyceraldehyde 3-phosphate <=> D-Ribose 5-phosphate + D-Xylulose 5-phosphate (R01641, EC 2.2.1.1). Catalysed by transketolase: FOH10_16790.
12. D-Ribose 5-phosphate <=> D-Ribulose 5-phosphate (R01056, EC 5.3.1.6). Catalysed by ribose 5-phosphate isomerase B: FOH10_19270, FOH10_23070.
13. From the product of step 11: D-Xylulose 5-phosphate <=> D-Ribulose 5-phosphate. D-Ribulose 5-phosphate <=> D-Xylulose 5-phosphate (R01529, EC 5.1.3.1). Catalysed by ribulose-phosphate 3-epimerase: rpe (FOH10_17135).
14. D-Ribulose 5-phosphate => D-Ribulose 1,5-bisphosphate. ATP + D-Ribulose 5-phosphate <=> ADP + D-Ribulose 1,5-bisphosphate (R01523, EC 2.7.1.19). Catalysed by phosphoribulokinase: FOH10_13420.

Reaction sequence 2
1. beta-D-Glucose 6-phosphate => D-Glucono-1,5-lactone 6-phosphate. beta-D-Glucose 6-phosphate + NADP+ <=> D-Glucono-1,5-lactone 6-phosphate + NADPH + H+ (R02736, EC 1.1.1.363, 1.1.1.49). Catalysed by glucose-6-phosphate 1-dehydrogenase: FOH10_16800. Alternatively: beta-D-Glucose 6-phosphate + NAD+ <=> D-Glucono-1,5-lactone 6-phosphate + NADH + H+ (R10907, EC 1.1.1.363). Catalysed by glucose-6-phosphate 1-dehydrogenase: FOH10_16800.
2. D-Glucono-1,5-lactone 6-phosphate => 6-Phospho-D-gluconate. D-Glucono-1,5-lactone 6-phosphate + H2O <=> 6-Phospho-D-gluconate (R02035, EC 3.1.1.31). Catalysed by 6-phosphogluconolactonase: pgl (FOH10_16810).
3. 6-Phospho-D-gluconate => D-Ribulose 5-phosphate. 6-Phospho-D-gluconate + NADP+ <=> D-Ribulose 5-phosphate + CO2 + NADPH + H+ (R01528, EC 1.1.1.44). Catalysed by 6-phosphogluconate dehydrogenase: gnd (FOH10_32875). Alternatively: 6-Phospho-D-gluconate + NAD+ <=> D-Ribulose 5-phosphate + CO2 + NADH + H+ (R10221, EC 1.1.1.343). Catalysed by 6-phosphogluconate dehydrogenase: gnd.
4. D-Ribulose 5-phosphate <=> D-Xylulose 5-phosphate. Reaction R01529 (rpe), as in step 13 of reaction sequence 1.
5. From the product of step 3: D-Ribulose 5-phosphate <=> D-Ribose 5-phosphate. Reaction R01056 (FOH10_19270, FOH10_23070), as in step 12 of reaction sequence 1.
6. D-Ribose 5-phosphate + D-Xylulose 5-phosphate <=> Sedoheptulose 7-phosphate + D-Glyceraldehyde 3-phosphate. Reaction R01641 (FOH10_16790), as in step 11 of reaction sequence 1.
7. Sedoheptulose 7-phosphate + D-Glyceraldehyde 3-phosphate <=> D-Erythrose 4-phosphate + D-Fructose 6-phosphate. Reaction R08575 (tal), as in step 9 of reaction sequence 1.
8. D-Erythrose 4-phosphate + D-Xylulose 5-phosphate <=> D-Fructose 6-phosphate + D-Glyceraldehyde 3-phosphate. Reaction R01067 (FOH10_16790), as in step 7 of reaction sequence 1.
9. D-Fructose 6-phosphate <=> alpha-D-Glucose 6-phosphate. alpha-D-Glucose 6-phosphate <=> D-Fructose 6-phosphate (R13199, EC 5.3.1.9). Catalysed by glucose-6-phosphate isomerase: FOH10_01080.
10. alpha-D-Glucose 6-phosphate <=> beta-D-Glucose 6-phosphate (R02739, EC 5.3.1.9). Catalysed by glucose-6-phosphate isomerase: FOH10_01080.

Reaction sequence 3
1. alpha-D-Glucose => alpha-D-Glucose 6-phosphate. ATP + alpha-D-Glucose <=> ADP + alpha-D-Glucose 6-phosphate (R01786, EC 2.7.1.2). Catalysed by glucokinase: FOH10_04440; glucokinase: FOH10_08295, FOH10_34460. Alternatively: Polyphosphate + alpha-D-Glucose <=> Polyphosphate + alpha-D-Glucose 6-phosphate (R02189, EC 2.7.1.63). Catalysed by polyphosphate glucokinase: FOH10_18690.
2. alpha-D-Glucose 6-phosphate <=> D-Fructose 6-phosphate. Reaction R13199 (FOH10_01080), as in step 9 of reaction sequence 2.
3. D-Fructose 6-phosphate => D-Fructose 1,6-bisphosphate. ATP + D-Fructose 6-phosphate <=> ADP + D-Fructose 1,6-bisphosphate (R00756, EC 2.7.1.11). Catalysed by 6-phosphofructokinase 2: FOH10_14935; ATP-dependent phosphofructokinase / diphosphate-dependent phosphofructokinase: FOH10_21945.
4. D-Fructose 1,6-bisphosphate <=> Glycerone phosphate + D-Glyceraldehyde 3-phosphate. Reaction R01068 (fbaA), as in step 5 of reaction sequence 1.
5. Glycerone phosphate <=> D-Glyceraldehyde 3-phosphate. Reaction R01015 (FOH10_17020), as in step 4 of reaction sequence 1.
6. D-Glyceraldehyde 3-phosphate <=> 3-Phospho-D-glyceroyl phosphate. Reaction R01061 (FOH10_06625, gap), as in step 3 of reaction sequence 1.
7. 3-Phospho-D-glyceroyl phosphate <=> 3-Phospho-D-glycerate. Reaction R01512 (FOH10_17025), as in step 2 of reaction sequence 1.
8. 3-Phospho-D-glycerate <=> 2-Phospho-D-glycerate. 2-Phospho-D-glycerate <=> 3-Phospho-D-glycerate (R01518, EC 5.4.2.11). Catalysed by 2,3-bisphosphoglycerate-dependent phosphoglycerate mutase: FOH10_34465.
9. 2-Phospho-D-glycerate <=> Phosphoenolpyruvate. 2-Phospho-D-glycerate <=> Phosphoenolpyruvate + H2O (R00658, EC 4.2.1.11). Catalysed by enolase 1/2/3: FOH10_01940.
10. Phosphoenolpyruvate => Pyruvate. ATP + Pyruvate <=> ADP + Phosphoenolpyruvate (R00200, EC 2.7.1.40). Catalysed by pyruvate kinase: pyk (FOH10_08970).

Reaction sequence 4
1. Acetyl-CoA + Oxaloacetate <=> Citrate. Citrate + CoA <=> Acetyl-CoA + H2O + Oxaloacetate (R00351, EC 2.3.3.1). Catalysed by citrate synthase: FOH10_14800, FOH10_27715, FOH10_27730.
2. Citrate => Isocitrate. Citrate <=> cis-Aconitate + H2O (R01325, EC 4.2.1.3). Catalysed by aconitate hydratase: FOH10_15305. Then: Isocitrate <=> cis-Aconitate + H2O (R01900, EC 4.2.1.3). Catalysed by aconitate hydratase: FOH10_15305. Alternatively: Citrate <=> Isocitrate (R01324, EC 4.2.1.3). Catalysed by aconitate hydratase: FOH10_15305.
3. Isocitrate => 2-Oxoglutarate. Isocitrate + NADP+ <=> Oxalosuccinate + NADPH + H+ (R01899, EC 1.1.1.42). Catalysed by isocitrate dehydrogenase: FOH10_25990. Then: Oxalosuccinate <=> 2-Oxoglutarate + CO2 (R00268, EC 1.1.1.42). Catalysed by isocitrate dehydrogenase: FOH10_25990. Alternatively: Isocitrate + NADP+ <=> 2-Oxoglutarate + CO2 + NADPH + H+ (R00267, EC 1.1.1.42). Catalysed by isocitrate dehydrogenase: FOH10_25990.
4. 2-Oxoglutarate + Enzyme N6-(lipoyl)lysine => [Dihydrolipoyllysine-residue succinyltransferase] S-succinyldihydrolipoyllysine. 2-Oxoglutarate + Thiamin diphosphate <=> 3-Carboxy-1-hydroxypropyl-ThPP + CO2 (R00621, EC 1.2.4.2). Catalysed by multifunctional 2-oxoglutarate metabolism enzyme: FOH10_03305. Then: 3-Carboxy-1-hydroxypropyl-ThPP + Enzyme N6-(lipoyl)lysine <=> [Dihydrolipoyllysine-residue succinyltransferase] S-succinyldihydrolipoyllysine + Thiamin diphosphate (R03316, EC 1.2.4.2). Catalysed by multifunctional 2-oxoglutarate metabolism enzyme: FOH10_03305. Alternatively: 2-Oxoglutarate + Enzyme N6-(lipoyl)lysine <=> [Dihydrolipoyllysine-residue succinyltransferase] S-succinyldihydrolipoyllysine + CO2 (R01700, EC 1.2.4.2). Catalysed by multifunctional 2-oxoglutarate metabolism enzyme: FOH10_03305.
5. [Dihydrolipoyllysine-residue succinyltransferase] S-succinyldihydrolipoyllysine => Succinyl-CoA + Enzyme N6-(dihydrolipoyl)lysine. Succinyl-CoA + Enzyme N6-(dihydrolipoyl)lysine <=> CoA + [Dihydrolipoyllysine-residue succinyltransferase] S-succinyldihydrolipoyllysine (R02570, EC 2.3.1.61). Catalysed by multifunctional 2-oxoglutarate metabolism enzyme: FOH10_03305.
6. Enzyme N6-(dihydrolipoyl)lysine => Enzyme N6-(lipoyl)lysine. Enzyme N6-(dihydrolipoyl)lysine + NAD+ <=> Enzyme N6-(lipoyl)lysine + NADH + H+ (R07618, EC 1.8.1.4). Catalysed by dihydrolipoyl dehydrogenase: lpdA (FOH10_33845).
- Alternative to steps 4-5: 2-Oxoglutarate <=> Succinyl-CoA. 2 Reduced ferredoxin + Succinyl-CoA + CO2 + 2 H+ <=> 2 Oxidized ferredoxin + 2-Oxoglutarate + CoA (R01197, EC 1.2.7.11, 1.2.7.3). Catalysed by 2-oxoglutarate/2-oxoacid ferredoxin oxidoreductase subunit alpha: FOH10_17485; 2-oxoglutarate/2-oxoacid ferredoxin oxidoreductase subunit beta: FOH10_17480.
7. Succinyl-CoA <=> Succinate. ATP + Succinate + CoA <=> ADP + Orthophosphate + Succinyl-CoA (R00405, EC 6.2.1.5). Catalysed by succinyl-CoA synthetase alpha subunit: sucD (FOH10_01140); succinyl-CoA synthetase beta subunit: sucC (FOH10_01135).
8. Succinate <=> Fumarate. Quinone + Succinate <=> Hydroquinone + Fumarate (R02164, EC 1.3.5.1). Catalysed by succinate dehydrogenase flavoprotein subunit: FOH10_25825, FOH10_31975; succinate dehydrogenase iron-sulfur subunit: FOH10_25830, FOH10_31970; succinate dehydrogenase cytochrome b subunit: sdhC (FOH10_25815); succinate dehydrogenase membrane anchor subunit: FOH10_25820.
9. Fumarate <=> (S)-Malate. (S)-Malate <=> Fumarate + H2O (R01082, EC 4.2.1.2). Catalysed by fumarate hydratase, class I: FOH10_12120; fumarate hydratase, class II: FOH10_02520.
10. (S)-Malate => Oxaloacetate. (S)-Malate + NAD+ <=> Oxaloacetate + NADH + H+ (R00342, EC 1.1.1.37). Catalysed by malate dehydrogenase: FOH10_17520. Alternatively: (S)-Malate + Quinone <=> Oxaloacetate + Hydroquinone (R00361, EC 1.1.5.4). Catalysed by malate dehydrogenase (quinone): mqo (FOH10_00435), mqo (FOH10_20865).

Reaction sequence 5
1. Acetyl-CoA + Oxaloacetate <=> Citrate. Reaction R00351 (FOH10_14800, FOH10_27715, FOH10_27730), as in step 1 of reaction sequence 4.
2. Citrate => cis-Aconitate. Reaction R01325 (FOH10_15305), as in step 2 of reaction sequence 4.
3. cis-Aconitate => Isocitrate. Reaction R01900 (FOH10_15305), as in step 2 of reaction sequence 4.
4. Isocitrate => Glyoxylate. Isocitrate <=> Succinate + Glyoxylate (R00479, EC 4.1.3.1). Catalysed by isocitrate/methylisocitrate lyase: aceA (FOH10_34030).
5. Acetyl-CoA + Glyoxylate <=> (S)-Malate. (S)-Malate + CoA <=> Acetyl-CoA + H2O + Glyoxylate (R00472, EC 2.3.3.9). Catalysed by malate synthase: FOH10_11630.
6. (S)-Malate <=> Oxaloacetate. Reaction R00342 (FOH10_17520), as in step 10 of reaction sequence 4.

Reaction sequence 6
1. Glycine + Lipoylprotein <=> [Protein]-S8-aminomethyldihydrolipoyllysine + CO2 (R03425, EC 1.4.4.2). Catalysed by glycine cleavage system P protein (glycine dehydrogenase): gcvP (FOH10_11585).
2. [Protein]-S8-aminomethyldihydrolipoyllysine + Tetrahydrofolate <=> Dihydrolipoylprotein + 5,10-Methylenetetrahydrofolate + Ammonia (R04125, EC 2.1.2.10). Catalysed by glycine cleavage system T protein (aminomethyltransferase): gcvT (FOH10_07460), gcvT (FOH10_15375).
3. Dihydrolipoylprotein => Lipoylprotein. Dihydrolipoylprotein + NAD+ <=> Lipoylprotein + NADH + H+ (R03815, EC 1.8.1.4). Catalysed by dihydrolipoyl dehydrogenase: lpdA.
4. From the substrate of step 2: Glycine + Tetrahydrofolate => Ammonia + 5,10-Methylenetetrahydrofolate. Glycine + Tetrahydrofolate + NAD+ <=> 5,10-Methylenetetrahydrofolate + Ammonia + CO2 + NADH + H+ (R01221, EC 1.4.1.27). Catalysed by glycine cleavage system P protein (glycine dehydrogenase): gcvP; dihydrolipoyl dehydrogenase: lpdA; glycine cleavage system T protein (aminomethyltransferase): gcvT; glycine cleavage system H protein: gcvH (FOH10_11560), gcvH (FOH10_15370).

Reaction sequence 7
1. 3-Phospho-D-glycerate => 3-Phosphonooxypyruvate. 3-Phospho-D-glycerate + NAD+ <=> 3-Phosphonooxypyruvate + NADH + H+ (R01513, EC 1.1.1.95). Catalysed by D-3-phosphoglycerate dehydrogenase / 2-oxoglutarate reductase: FOH10_21775.
2. 3-Phosphonooxypyruvate => O-Phospho-L-serine. O-Phospho-L-serine + 2-Oxoglutarate <=> 3-Phosphonooxypyruvate + L-Glutamate (R04173, EC 2.6.1.52). Catalysed by phosphoserine aminotransferase: FOH10_27695.
3. O-Phospho-L-serine => L-Serine. O-Phospho-L-serine + H2O <=> L-Serine + Orthophosphate (R00582, EC 3.1.3.3). Catalysed by phosphoserine phosphatase: serB (FOH10_22225).

Reaction sequence 8
1. Propanoyl-CoA => (S)-Methylmalonyl-CoA. ATP + Propanoyl-CoA + HCO3- <=> ADP + Orthophosphate + (S)-Methylmalonyl-CoA (R01859, EC 6.4.1.3). Catalysed by acetyl-CoA/propionyl-CoA/long-chain acyl-CoA carboxylase, biotin carboxylase, biotin carboxyl carrier protein: FOH10_25470; acetyl-CoA/propionyl-CoA carboxylase carboxyl transferase subunit: FOH10_06495; propionyl-CoA/long-chain acyl-CoA carboxylase carboxyl transferase subunit: FOH10_25495; acyl-CoA carboxylase epsilon subunit: FOH10_25490.
2. (S)-Methylmalonyl-CoA => (R)-Methylmalonyl-CoA. (R)-Methylmalonyl-CoA <=> (S)-Methylmalonyl-CoA (R02765, EC 5.1.99.1). Catalysed by methylmalonyl-CoA/ethylmalonyl-CoA epimerase: mce (FOH10_24900).
3. (R)-Methylmalonyl-CoA <=> Succinyl-CoA (R00833, EC 5.4.99.2). Catalysed by methylmalonyl-CoA mutase: scpA (FOH10_14535), FOH10_14540.

Reaction sequence 9
1. Acetyl-CoA <=> Acetyl phosphate. Acetyl-CoA + Orthophosphate <=> CoA + Acetyl phosphate (R00230, EC 2.3.1.8). Catalysed by phosphate acetyltransferase: FOH10_33420.
2. Acetyl phosphate <=> Acetate. ATP + Acetate <=> ADP + Acetyl phosphate (R00315, EC 2.7.2.1). Catalysed by acetate kinase: FOH10_33425.

Reaction sequence 10 (genes listed for only part of it)
1. Acetyl-CoA <=> Pyruvate. 2 Reduced ferredoxin + Acetyl-CoA + CO2 + 2 H+ <=> 2 Oxidized ferredoxin + Pyruvate + CoA (R01196, EC 1.2.7.11). Catalysed by 2-oxoglutarate/2-oxoacid ferredoxin oxidoreductase subunit alpha: FOH10_17485; 2-oxoglutarate/2-oxoacid ferredoxin oxidoreductase subunit beta: FOH10_17480.
2. Pyruvate => Phosphoenolpyruvate. ATP + Pyruvate + H2O <=> AMP + Phosphoenolpyruvate + Orthophosphate (R00199, EC 2.7.9.2). Catalysed by pyruvate, water dikinase: ppsA (FOH10_15110). Alternatively: ATP + Pyruvate + Orthophosphate <=> AMP + Phosphoenolpyruvate + Diphosphate (R00206, EC 2.7.9.1). Catalysed by pyruvate, orthophosphate dikinase: FOH10_22720.
3. Phosphoenolpyruvate => Oxaloacetate. Orthophosphate + Oxaloacetate <=> H2O + Phosphoenolpyruvate + CO2 (R00345, EC 4.1.1.31). Catalysed by phosphoenolpyruvate carboxylase: FOH10_19015.
- Alternative to steps 2-3: Pyruvate => Oxaloacetate. ATP + Pyruvate + HCO3- <=> ADP + Orthophosphate + Oxaloacetate (R00344, EC 6.4.1.1). Catalysed by pyruvate carboxylase: FOH10_21570.
4. Oxaloacetate <=> (S)-Malate. Reaction R00342 (FOH10_17520), as in step 10 of reaction sequence 4.
5. (S)-Malate <=> Fumarate. Reaction R01082 (FOH10_12120, FOH10_02520), as in step 9 of reaction sequence 4.
6. Fumarate <=> Succinate. Reaction R02164 (FOH10_25825, FOH10_31975, FOH10_25830, FOH10_31970, sdhC, FOH10_25820), as in step 8 of reaction sequence 4.
7. Succinate <=> Succinyl-CoA. Reaction R00405 (sucD, sucC), as in step 7 of reaction sequence 4.
8. Succinyl-CoA <=> 2-Oxoglutarate. Reaction R01197 (FOH10_17485, FOH10_17480), as in the alternative to steps 4-5 of reaction sequence 4.
9. 2-Oxoglutarate <=> Isocitrate. Reaction R00267 (FOH10_25990), as in step 3 of reaction sequence 4.
10. Isocitrate => cis-Aconitate. Reaction R01900 (FOH10_15305), as in step 2 of reaction sequence 4.
11. cis-Aconitate => Citrate. Reaction R01325 (FOH10_15305), as in step 2 of reaction sequence 4.
12. Citrate => (3S)-Citryl-CoA. Reaction R01322. No gene is listed for this step.
13. (3S)-Citryl-CoA => Oxaloacetate + Acetyl-CoA. Reaction R00354. No gene is listed for this step.

Reaction sequence 11 (genes listed for only part of it)
1. D-Gluconic acid => 2-Dehydro-3-deoxy-D-gluconate. Reaction R01538. No gene is listed for this step.
2. 2-Dehydro-3-deoxy-D-gluconate => 2-Dehydro-3-deoxy-6-phospho-D-gluconate. ATP + 2-Dehydro-3-deoxy-D-gluconate <=> ADP + 2-Dehydro-3-deoxy-6-phospho-D-gluconate (R01541, EC 2.7.1.45). Catalysed by 2-dehydro-3-deoxygluconokinase: FOH10_09475.
3. 2-Dehydro-3-deoxy-6-phospho-D-gluconate <=> D-Glyceraldehyde 3-phosphate + Pyruvate (R05605, EC 4.1.2.14). Catalysed by 2-dehydro-3-deoxyphosphogluconate aldolase / (4S)-4-hydroxy-2-oxoglutarate aldolase: FOH10_09490.
4. D-Glyceraldehyde 3-phosphate <=> 3-Phospho-D-glyceroyl phosphate. Reaction R01061 (FOH10_06625, gap), as in step 3 of reaction sequence 1.
5. 3-Phospho-D-glyceroyl phosphate <=> 3-Phospho-D-glycerate. Reaction R01512 (FOH10_17025), as in step 2 of reaction sequence 1.

Further reactions
- Acetyl-CoA => Malonyl-CoA. ATP + Acetyl-CoA + HCO3- <=> ADP + Orthophosphate + Malonyl-CoA (R00742, EC 6.4.1.2). Catalysed by acetyl-CoA carboxylase, biotin carboxylase subunit: FOH10_06755; acetyl-CoA carboxylase biotin carboxyl carrier protein: FOH10_06750; acetyl-CoA/propionyl-CoA/long-chain acyl-CoA carboxylase, biotin carboxylase, biotin carboxyl carrier protein: FOH10_25470; acetyl-CoA/propionyl-CoA carboxylase carboxyl transferase subunit: FOH10_06495.
- 3-Hydroxypropionyl-CoA => Propenoyl-CoA. 3-Hydroxypropionyl-CoA <=> Propenoyl-CoA + H2O (R03045, EC 4.2.1.17). Catalysed by 3-hydroxyacyl-CoA dehydrogenase / enoyl-CoA hydratase / 3-hydroxybutyryl-CoA epimerase: FOH10_30155.
- Crotonoyl-CoA <=> (S)-3-Hydroxybutanoyl-CoA. (S)-3-Hydroxybutanoyl-CoA <=> Crotonoyl-CoA + H2O (R03026, EC 4.2.1.150, 4.2.1.17). Catalysed by short-chain-enoyl-CoA hydratase: FOH10_04785, FOH10_07580; 3-hydroxyacyl-CoA dehydrogenase / enoyl-CoA hydratase / 3-hydroxybutyryl-CoA epimerase: FOH10_30155.
- (S)-3-Hydroxybutanoyl-CoA <=> Acetoacetyl-CoA. (S)-3-Hydroxybutanoyl-CoA + NAD+ <=> Acetoacetyl-CoA + NADH + H+ (R01975, EC 1.1.1.35). Catalysed by 3-hydroxyacyl-CoA dehydrogenase / enoyl-CoA hydratase / 3-hydroxybutyryl-CoA epimerase: FOH10_30155.
- Acetoacetyl-CoA <=> Acetyl-CoA. 2 Acetyl-CoA <=> CoA + Acetoacetyl-CoA (R00238, EC 2.3.1.9). Catalysed by acetyl-CoA C-acetyltransferase: FOH10_02285, FOH10_12970, FOH10_24895, FOH10_26795, FOH10_26805, FOH10_27235, FOH10_28490, FOH10_28505, FOH10_28600, FOH10_30160, FOH10_31985, FOH10_32850.
- (2S)-Ethylmalonyl-CoA <=> (2R)-Ethylmalonyl-CoA (R09979, EC 5.1.99.1). Catalysed by methylmalonyl-CoA/ethylmalonyl-CoA epimerase: mce.
- D-Ribulose 1,5-bisphosphate => 2-Phosphoglycolate + 3-Phospho-D-glycerate. D-Ribulose 1,5-bisphosphate + Oxygen <=> 3-Phospho-D-glycerate + 2-Phosphoglycolate (R03140, EC 4.1.1.39). Catalysed by ribulose-bisphosphate carboxylase large chain: FOH10_13440; ribulose-bisphosphate carboxylase small chain: FOH10_13435.
- Hydrogen peroxide => Oxygen. 2 Hydrogen peroxide <=> Oxygen + 2 H2O (R00009, EC 1.11.1.6). Catalysed by catalase: FOH10_12945, FOH10_29965.
- Glycine => L-Serine. 5,10-Methylenetetrahydrofolate + Glycine + H2O <=> Tetrahydrofolate + L-Serine (R00945, EC 2.1.2.1). Catalysed by glycine hydroxymethyltransferase: FOH10_02460, FOH10_33750.
- (S)-Malate <=> Pyruvate. (S)-Malate + NAD+ <=> Pyruvate + CO2 + NADH + H+ (R00214, EC 1.1.1.38). Catalysed by malate dehydrogenase (oxaloacetate-decarboxylating): FOH10_03130.
- Acetate => Acetyl-CoA. ATP + Acetate + CoA <=> AMP + Diphosphate + Acetyl-CoA (R00235, EC 6.2.1.1). Catalysed by acetyl-CoA synthetase: FOH10_05865, acsA (FOH10_15085), acs (FOH10_19245), acs (FOH10_29640).
- 10-Formyltetrahydrofolate => 5,10-Methenyltetrahydrofolate. 5,10-Methenyltetrahydrofolate + H2O <=> 10-Formyltetrahydrofolate + H+ (R01655, EC 3.5.4.9). Catalysed by methylenetetrahydrofolate dehydrogenase (NADP+) / methenyltetrahydrofolate cyclohydrolase: FOH10_11960; methenyltetrahydrofolate cyclohydrolase: FOH10_11970.
- 5,10-Methenyltetrahydrofolate => 5,10-Methylenetetrahydrofolate. 5,10-Methylenetetrahydrofolate + NADP+ <=> 5,10-Methenyltetrahydrofolate + NADPH (R01220, EC 1.5.1.5). Catalysed by methylenetetrahydrofolate dehydrogenase (NADP+) / methenyltetrahydrofolate cyclohydrolase: FOH10_11960.
- 5,10-Methylenetetrahydrofolate => 5-Methyltetrahydrofolate. 5-Methyltetrahydrofolate + NAD+ <=> 5,10-Methylenetetrahydrofolate + NADH + H+ (R07168, EC 1.5.1.54). Catalysed by methylenetetrahydrofolate reductase (NADH): FOH10_08345, FOH10_14780.
- Propanoyl-CoA => Propenoyl-CoA. Propanoyl-CoA + Oxygen <=> Propenoyl-CoA + Hydrogen peroxide (R12356, EC 1.3.3.6). Catalysed by acyl-CoA oxidase: FOH10_11530, FOH10_16085.
- 3-Oxopropanoate => Acetyl-CoA. 3-Oxopropanoate + CoA + NAD+ <=> Acetyl-CoA + CO2 + NADH + H+ (R00705, EC 1.2.1.18, 1.2.1.27). Catalysed by malonate-semialdehyde dehydrogenase (acetylating) / methylmalonate-semialdehyde dehydrogenase: FOH10_20760, FOH10_25185.
- 3-Oxopropanoate => Acetyl-CoA. 3-Oxopropanoate + CoA + NADP+ <=> Acetyl-CoA + CO2 + NADPH + H+ (R00706, EC 1.2.1.18). Catalysed by malonate-semialdehyde dehydrogenase (acetylating) / methylmalonate-semialdehyde dehydrogenase: FOH10_20760, FOH10_25185.
- O-Acetyl-L-serine + Hydrogen sulfide => L-Cysteine. O-Acetyl-L-serine + Hydrogen sulfide <=> L-Cysteine + Acetate (R00897, EC 2.5.1.47). Catalysed by cysteine synthase: FOH10_00125.
- D-Ribose 5-phosphate <=> 5-Phospho-alpha-D-ribose 1-diphosphate. ATP + D-Ribose 5-phosphate <=> AMP + 5-Phospho-alpha-D-ribose 1-diphosphate (R01049, EC 2.7.6.1). Catalysed by ribose-phosphate pyrophosphokinase: FOH10_01840, FOH10_18100.
- 2-Oxoglutarate <=> L-Glutamate. L-Glutamate + NADP+ + H2O <=> 2-Oxoglutarate + Ammonia + NADPH + H+ (R00248, EC 1.4.1.3). Catalysed by glutamate dehydrogenase (NAD(P)+): FOH10_07600.
- L-Glutamate => L-threo-3-Methylaspartate. L-threo-3-Methylaspartate <=> L-Glutamate (R00262, EC 5.4.99.1). Catalysed by methylaspartate mutase sigma subunit: FOH10_23495; methylaspartate mutase epsilon subunit: FOH10_23480.
- 2-Methylcitrate => (Z)-But-2-ene-1,2,3-tricarboxylate. 2-Methylcitrate <=> (Z)-But-2-ene-1,2,3-tricarboxylate + H2O (R04424, EC 4.2.1.79). Catalysed by 2-methylcitrate dehydratase: FOH10_14790.
- Pyruvate => Acetyl-CoA. Pyruvate + CoA + NAD+ <=> Acetyl-CoA + CO2 + NADH + H+ (R00209, EC 1.2.1.104). Catalysed by pyruvate dehydrogenase E1 component subunit alpha: pdhA (FOH10_15080); pyruvate dehydrogenase E1 component subunit beta: FOH10_15075; pyruvate dehydrogenase E1 component: aceE (FOH10_06520); dihydrolipoyl dehydrogenase: lpdA; pyruvate dehydrogenase E2 component (dihydrolipoyllysine-residue acetyltransferase): sucB (FOH10_07235), FOH10_15060.
- Butanoyl-CoA => Crotonoyl-CoA. Butanoyl-CoA + FAD <=> FADH2 + Crotonoyl-CoA (R01175, EC 1.3.3.6). Catalysed by acyl-CoA oxidase: FOH10_11530, FOH10_16085.
- (S)-3-Hydroxybutanoyl-CoA <=> Acetoacetyl-CoA. (S)-3-Hydroxybutanoyl-CoA + NADP+ <=> Acetoacetyl-CoA + NADPH + H+ (R01976, EC 1.1.1.157). Catalysed by 3-hydroxybutyryl-CoA dehydrogenase: FOH10_04700, FOH10_10480, FOH10_24390, FOH10_34035.
- 2-Oxoglutarate => Succinyl-CoA. 2-Oxoglutarate + CoA + NAD+ <=> Succinyl-CoA + CO2 + NADH + H+ (R08549, EC 1.2.1.105). Catalysed by dihydrolipoyl dehydrogenase: lpdA; multifunctional 2-oxoglutarate metabolism enzyme: FOH10_03305.
- alpha-D-Glucose 6-phosphate <=> beta-D-Fructose 6-phosphate (R02740, EC 5.3.1.9). Catalysed by glucose-6-phosphate isomerase: FOH10_01080.
- L-Serine => Ammonia + Pyruvate. L-Serine <=> Pyruvate + Ammonia (R00220, EC 4.3.1.19). Catalysed by threonine dehydratase: ilvA (FOH10_08660), FOH10_09590, FOH10_12195, FOH10_23215.
- Formate => CO2. Formate + NAD+ <=> H+ + CO2 + NADH (R00519, EC 1.17.1.9). Catalysed by formate dehydrogenase major subunit: FOH10_14945.
- D-Gluconic acid => 6-Phospho-D-gluconate. ATP + D-Gluconic acid <=> ADP + 6-Phospho-D-gluconate (R01737, EC 2.7.1.12). Catalysed by gluconokinase: FOH10_06295.

Other genes on the map
- prpB (FOH10_14795): methylisocitrate lyase [K03417; EC 4.1.3.30]

This pathway is Carbon metabolism - Nocardia otitidiscaviarum.
KEGG pathway nod01200
Class: Pathway map

Carbon metabolism is the most basic aspect of life. This map presents an overall view of central carbon metabolism, where the number of carbons is shown for each compound denoted by a circle, excluding a cofactor (CoA, CoM, THF, or THMPT) that is replaced by an asterisk. The map contains carbon utilization pathways of glycolysis (map00010), pentose phosphate pathway (map00030), and citrate cycle (map00020), and six known carbon fixation pathways (map00710 and map00720) as well as some pathways of methane metabolism (map00680). The six carbon fixation pathways are: (1) reductive pentose phosphate cycle (Calvin cycle) in plants and cyanobacteria that perform oxygenic photosynthesis, (2) reductive citrate cycle in photosynthetic green sulfur bacteria and some chemolithoautotrophs, (3) 3-hydroxypropionate bi-cycle in photosynthetic green nonsulfur bacteria, two variants of 4-hydroxybutyrate pathways in Crenarchaeota called (4) hydroxypropionate-hydroxybutyrate cycle and (5) dicarboxylate-hydroxybutyrate cycle, and (6) reductive acetyl-CoA pathway in methanogenic bacteria.

Modules complete in this genome
- Serine biosynthesis, glycerate-3P => serine (M00020)
- Citrate cycle, first carbon oxidation, oxaloacetate => 2-oxoglutarate (M00010)
- Citrate cycle, second carbon oxidation, 2-oxoglutarate => oxaloacetate (M00011)
- Glyoxylate cycle (M00012)
- Glycolysis, core module involving three-carbon compounds (M00002)
- Pentose phosphate pathway (Pentose phosphate cycle) (M00004)
- PRPP biosynthesis, ribose-5P => PRPP (M00005)
- Pentose phosphate pathway, oxidative phase, glucose-6P => ribulose-5P (M00006)
- Glycolysis (Embden-Meyerhof pathway), glucose => pyruvate (M00001)
- Pentose phosphate pathway, non-oxidative phase, fructose-6P => ribose-5P (M00007)
- Citrate cycle (TCA cycle, Krebs cycle) (M00009)
- Propanoyl-CoA metabolism, propanoyl-CoA => succinyl-CoA (M00741)
- Glycine cleavage system (M00621)
- Phosphate acetyltransferase-acetate kinase pathway, acetyl-CoA => acetate (M00579)
- CAM (Crassulacean acid metabolism), dark (M00168)
- Pyruvate oxidation, pyruvate => acetyl-CoA (M00307)
- Reductive pentose phosphate cycle (Calvin cycle) (M00165)
- Methylcitrate cycle (M00982)
